One subsystem of KBase model GCF_001642655.1, a genome-scale metabolic model of Clostridium tyrobutyricum: 8 reactions and 10 genes.
The model file names no subsystems; reactions are grouped by the subsystem or pathway that their identifiers have in BiGG, VMH, KEGG or MetaCyc, so a group may be only a fragment of its pathway.

1. sedoheptulose-7-phosphate:D-glyceraldehyde-3-phosphate glyceronetransferase, EC 2.2.1.2
   Glyceraldehyde3-phosphate + Sedoheptulose7-phosphate ⇌ D-fructose-6-phosphate + D-Erythrose4-phosphate  (cytosol)
   Genes: fsa

2. 2-Deoxy-D-ribose 1-phosphate 1,5-phosphomutase, EC 5.4.2.7
   deoxyribose-1-phosphate ⇌ deoxyribose-5-phosphate  (cytosol)
   Genes: deoB

3. 6-Phospho-D-gluconate:NADP+ 2-oxidoreductase (decarboxylating), EC 1.1.1.351, 1.1.1.44
   NADP + 6-Phospho-D-gluconate → NADPH + CO2 + D-Ribulose5-phosphate  (cytosol)
   Genes: CTK_RS03295

4. D-ribose-5-phosphate aldose-ketose-isomerase, EC 5.3.1.6
   ribose-5-phosphate ⇌ D-Ribulose5-phosphate  (cytosol)
   Genes: rpiA or (rpiB and rpiB)

5. D-Ribulose-5-phosphate 3-epimerase, EC 5.1.3.1
   D-Ribulose5-phosphate ⇌ D-Xylulose5-phosphate  (cytosol)
   Genes: rpe

6. Sedoheptulose-7-phosphate:D-glyceraldehyde-3-phosphate glycolaldehyde transferase, EC 2.2.1.1
   Glyceraldehyde3-phosphate + Sedoheptulose7-phosphate ⇌ ribose-5-phosphate + D-Xylulose5-phosphate  (cytosol)
   Genes: (tkt and tkt) or CTK_RS03670 or CTK_RS03665

7. ATP:D-ribose-5-phosphate diphosphotransferase, EC 2.7.6.1
   ATP + ribose-5-phosphate ⇌ AMP + H+ + PRPP  (cytosol)
   Genes: CTK_RS14425

8. D-Ribose 1,5-phosphomutase, EC 5.4.2.2, 5.4.2.7
   Ribose 1-phosphate ⇌ ribose-5-phosphate  (cytosol)
   Genes: deoB

Subsystem: Pentose phosphate pathway